Valine, leucine and isoleucine degradation in Idiomarina loihiensis (strain ATCC BAA-735 / DSM 15497 / L2-TR)
Subsystem of Path2Models BMID000000141347, a genome-scale metabolic model of Idiomarina loihiensis (strain ATCC BAA-735 / DSM 15497 / L2-TR). It holds 31 reactions and 29 genes.
The model assigns no subsystems; reactions are grouped by the KEGG pathway of their KEGG reaction, so a group may be only a fragment of its pathway. Arrows are two-way because the pipeline did not curate directions.

- CoA + acetoacetyl-CoA(4-) ⇌ 2 acetyl-CoA(4-) in the intracellular. Acetyl-CoA:acetyl-CoA C-acetyltransferase (EC 2.3.1.16, 2.3.1.9), encoded by IL_RS04440 [IL0872].
- acetoacetate + acetyl-CoA(4-) ⇌ (3S)-3-hydroxy-3-methylglutaryl-CoA(5-) in the intracellular. (S)-3-hydroxy-3-methylglutaryl-CoA acetoacetate-lyase (acetyl-CoA-forming) (EC 4.1.3.4), encoded by IL_RS04470 [IL0878] or MetaCyc_GI0U_878_MONOMER.
- H2O + 3-methylglutaconyl-CoA ⇌ (3S)-3-hydroxy-3-methylglutaryl-CoA(5-) in the intracellular. (S)-3-Hydroxy-3-methylglutaryl-CoA hydro-lyase (trans-3-methylglutaconyl-CoA-forming) (EC 4.2.1.18), encoded by IL_RS04460 [IL0876].
- CoA + 2-methylacetoacetyl-CoA(4-) ⇌ acetyl-CoA(4-) + propionyl-CoA(4-) in the intracellular. acetyl-CoA:propanoyl-CoA 2-C-acetyltransferase (EC 2.3.1.16, 2.3.1.9), encoded by fadA [IL0010] or fadI [IL0994].
- CoA + NAD(+) + (S)-methylmalonate semialdehyde ⇌ NADH(2-) + CO(2) + propionyl-CoA(4-) in the intracellular. (S)-Methylmalonate semialdehyde:NAD+ oxidoreductase (CoA-propanoylating) (EC 1.2.1.27), encoded by IL_RS04430 [IL0870].
- 2 H(+) + (S)-3-methyl-2-oxovalerate + Thiamine diphosphate ⇌ CO(2) + 2-Methyl-1-hydroxybutyl-TPP in the intracellular. R07603 (EC 1.2.4.4), encoded by IL_RS00895 [IL0177] or IL_RS08580 [IL1679] or IL_RS08585 [IL1680] or lpdA [IL0460] or IL_RS08575 [IL1678].
- H(+) + [Dihydrolipoyllysine-residue (2-methylpropanoyl)transferase] S-(2-methylbutanoyl)dihydrolipoyllysine + Thiamine diphosphate ⇌ 2-Methyl-1-hydroxybutyl-TPP + Enzyme N6-(lipoyl)lysine in the intracellular. R07604 (EC 1.2.4.4), encoded by IL_RS00895 [IL0177] or IL_RS08580 [IL1679] or IL_RS08585 [IL1680] or lpdA [IL0460] or IL_RS08575 [IL1678].
- H(+) + NADH(2-) + Enzyme N6-(lipoyl)lysine ⇌ dihydrolipoylprotein + NAD(+) in the intracellular. enzyme N6-(dihydrolipoyl)lysine:NAD+ oxidoreductase (EC 1.8.1.4), encoded by lpdA [IL0460] or odhB [IL1502] or IL_RS07705 [IL1503] or IL_RS00895 [IL0177] or IL_RS08575 [IL1678] or IL_RS08580 [IL1679] or IL_RS08585 [IL1680] or aceE [IL0458] or aceF [IL0459].
- dihydrolipoylprotein + 2-methylbutanoyl-CoA ⇌ CoA + [Dihydrolipoyllysine-residue (2-methylpropanoyl)transferase] S-(2-methylbutanoyl)dihydrolipoyllysine in the intracellular. (S)-2-methylbutanoyl-CoA:enzyme N6-(dihydrolipoyl)lysine S-(2-methylbutanoyl)transferase (EC 2.3.1.168), encoded by IL_RS08575 [IL1678] or IL_RS00895 [IL0177] or lpdA [IL0460] or IL_RS08580 [IL1679] or IL_RS08585 [IL1680].
- dihydrolipoylprotein + isobutyryl-CoA ⇌ CoA + [Dihydrolipoyllysine-residue (2-methylpropanoyl)transferase] S-(2-methylpropanoyl)dihydrolipoyllysine in the intracellular. 2-methylpropanoyl-CoA:enzyme N6-(dihydrolipoyl)lysine S-(2-methylpropanoyl)transferase (EC 2.3.1.168), encoded by IL_RS08575 [IL1678].
- H(+) + [Dihydrolipoyllysine-residue (2-methylpropanoyl)transferase] S-(2-methylpropanoyl)dihydrolipoyllysine + Thiamine diphosphate ⇌ 2-Methyl-1-hydroxypropyl-TPP + Enzyme N6-(lipoyl)lysine in the intracellular. R07600 (EC 1.2.4.4), encoded by IL_RS00895 [IL0177] or IL_RS08580 [IL1679] or IL_RS08585 [IL1680].
- 2 H(+) + 3-methyl-2-oxobutanoate + Thiamine diphosphate ⇌ CO(2) + 2-Methyl-1-hydroxypropyl-TPP in the intracellular. R07599 (EC 1.2.4.4), encoded by IL_RS00895 [IL0177] or IL_RS08580 [IL1679] or IL_RS08585 [IL1680].
- 2 H(+) + 4-methyl-2-oxopentanoate + Thiamine diphosphate ⇌ CO(2) + 3-Methyl-1-hydroxybutyl-TPP in the intracellular. R07601 (EC 1.2.4.4), encoded by IL_RS00895 [IL0177] or IL_RS08580 [IL1679] or IL_RS08585 [IL1680].
- H(+) + [Dihydrolipoyllysine-residue (2-methylpropanoyl)transferase] S-(3-methylbutanoyl)dihydrolipoyllysine + Thiamine diphosphate ⇌ 3-Methyl-1-hydroxybutyl-TPP + Enzyme N6-(lipoyl)lysine in the intracellular. R07602 (EC 1.2.4.4), encoded by IL_RS00895 [IL0177] or IL_RS08580 [IL1679] or IL_RS08585 [IL1680].
- dihydrolipoylprotein + isovaleryl-CoA ⇌ CoA + [Dihydrolipoyllysine-residue (2-methylpropanoyl)transferase] S-(3-methylbutanoyl)dihydrolipoyllysine in the intracellular. 3-methylbutanoyl-CoA:enzyme N6-(dihydrolipoyl)lysine S-(3-methylbutanoyl)transferase (EC 2.3.1.168), encoded by IL_RS08575 [IL1678].
- H2O + (3R)-beta-leucine zwitterion + NAD(+) ⇌ H(+) + NADH(2-) + NH4(+) + 3-oxo-4-methylpentanoate in the intracellular. (3R)-beta-leucine:NAD+ oxidoreductase(deaminating) (EC 1.4.1.9), encoded by IL_RS06750 [IL1314].
- H(+) + NADH(2-) + NH4(+) + 4-methyl-2-oxopentanoate ⇌ L-leucine zwitterion + H2O + NAD(+) in the intracellular. L-leucine:NAD+ oxidoreductase (deaminating) (EC 1.4.1.9), encoded by IL_RS06750 [IL1314] or IL_RS07965 [IL1556] or MetaCyc_GI0U_1323_MONOMER.
- 4-methyl-2-oxopentanoate + L-glutamate ⇌ L-leucine zwitterion + 2-oxoglutarate in the intracellular. L-Leucine:2-oxoglutarate aminotransferase (EC 2.6.1.42, 2.6.1.6, 2.6.1.67), encoded by IL_RS07965 [IL1556] or IL_RS06750 [IL1314] or MetaCyc_GI0U_1565_MONOMER.
- 3-methyl-2-oxobutanoate + L-glutamate ⇌ L-valine zwitterion + 2-oxoglutarate in the intracellular. L-Valine:2-oxoglutarate aminotransferase (EC 2.6.1.42, 2.6.1.6), encoded by IL_RS07965 [IL1556] or IL_RS06750 [IL1314] or MetaCyc_GI0U_1565_MONOMER.
- 2-oxoglutarate + L-isoleucine zwitterion ⇌ (S)-3-methyl-2-oxovalerate + L-glutamate in the intracellular. L-Isoleucine:2-oxoglutarate aminotransferase (EC 2.6.1.42, 2.6.1.67), encoded by IL_RS07965 [IL1556] or IL_RS06750 [IL1314] or MetaCyc_GI0U_1565_MONOMER.
- H2O + L-isoleucine zwitterion + dioxygen ⇌ NH4(+) + hydrogen peroxide + (S)-3-methyl-2-oxovalerate in the intracellular. L-Isoleucine:oxygen oxidoreductase (deaminating) (EC 1.4.3.2), encoded by IL_RS07965 [IL1556].
- H(+) + NADH(2-) + NH4(+) + 3-methyl-2-oxobutanoate ⇌ L-valine zwitterion + H2O + NAD(+) in the intracellular. L-Valine:NAD+ oxidoreductase(deaminating) (EC 1.4.1.23, 1.4.1.9), encoded by IL_RS06750 [IL1314] or IL_RS07965 [IL1556].
- 3-hydroxy-2-isobutyrate + NAD(+) ⇌ H(+) + NADH(2-) + (S)-methylmalonate semialdehyde in the intracellular. 3-Hydroxy-2-methylpropanoate:NAD+ oxidoreductase (EC 1.1.1.31, 1.1.1.35), encoded by fadB [IL0011] or fadJ [IL0993] or mmsB [IL0867] or IL_RS07055 [IL1375] or MetaCyc_GI0U_867_MONOMER.
- H2O + NAD(+) + (S)-methylmalonate semialdehyde ⇌ 2 H(+) + NADH(2-) + methylmalonate(2-) in the intracellular. (S)-Methylmalonate semialdehyde:NAD+ oxidoreductase (EC 1.2.1.3), encoded by IL_RS10245 [IL1993].
- H(+) + NADH(2-) + 2-methylacetoacetyl-CoA(4-) ⇌ (2S,3S)-3-hydroxy-2-methylbutanoyl-CoA(4-) + NAD(+) in the intracellular. (2S,3S)-3-hydroxy-2-methylbutanoyl-CoA:NAD+ oxidoreductase (EC 1.1.1.178, 1.1.1.35), encoded by fadB [IL0011] or fadJ [IL0993].
- H2O + 2-methylbut-2-enoyl-CoA ⇌ (2S,3S)-3-hydroxy-2-methylbutanoyl-CoA(4-) in the intracellular. (2S,3S)-3-Hydroxy-2-methylbutanoyl-CoA hydro-liase (EC 4.2.1.17), encoded by fadB [IL0011] or fadJ [IL0993].
- 2-oxoglutarate + (S)-3-aminoisobutyric acid zwitterion ⇌ L-glutamate + (S)-methylmalonate semialdehyde in the intracellular. L-3-amino-isobutanoate:2-oxoglutarate aminotransferase (EC 2.6.1.22), no gene assigned.
- H(+) + ADP + phosphate + 3-methylglutaconyl-CoA ⇌ ATP + 3-methylbut-2-enoyl-CoA + bicarbonate in the intracellular. 3-Methylcrotonoyl-CoA:carbon-dioxide ligase (ADP-forming) (EC 6.4.1.4), encoded by IL_RS04455 [IL0875] or IL_RS04465 [IL0877].
- H2O + 3-methylbut-2-enoyl-CoA ⇌ 3-hydroxyisovaleryl-CoA in the intracellular. 3-Hydroxyisopentyl-CoA hydro-lyase (EC 4.2.1.17), encoded by fadB [IL0011] or fadJ [IL0993].
- H(+) + isovaleryl-CoA + FAD ⇌ H(+) + FADH2 + 3-methylbut-2-enoyl-CoA in the intracellular. 3-methylbutanoyl-CoA:(acceptor) 2,3-oxidoreductase (EC 1.3.8.4, 1.3.8.7, 1.3.99.10, 1.3.99.3), encoded by IL_RS04450 [IL0874].
- H2O + methacrylyl-CoA ⇌ (S)-3-hydroxyisobutyryl-CoA in the intracellular. (S)-3-Hydroxyisobutyryl-CoA hydro-lyase (EC 4.2.1.17), encoded by fadB [IL0011] or fadJ [IL0993].

Genes: lpdA, odhB, IL_RS07705, IL_RS00895, IL_RS08575, IL_RS08580, IL_RS08585, aceE, aceF, IL_RS04440, IL_RS04470, MetaCyc_GI0U_878_MONOMER, IL_RS06750, IL_RS04460, IL_RS04455, IL_RS04465, fadB, fadJ, IL_RS04450, IL_RS07965, MetaCyc_GI0U_1323_MONOMER, MetaCyc_GI0U_1565_MONOMER, fadA, fadI, mmsB, IL_RS07055, MetaCyc_GI0U_867_MONOMER, IL_RS10245, IL_RS04430